# Phenylalanine, tyrosine and tryptophan biosynthesis - Listeria monocytogenes WSLC1001 (serotype 1/2a)
KEGG pathway lmow00400
Organism: Listeria monocytogenes WSLC1001 (serotype 1/2a) (Prokaryotes > Bacteria > Bacilli > Listeria)
Genes are placed on KEGG's reference pathway by orthology. The organism may not use every step.
Class: Metabolism > Amino acid metabolism

## Shikimate pathway, phosphoenolpyruvate + erythrose-4P => chorismate (module M00022, complete in this genome)
1) Phosphoenolpyruvate + D-Erythrose 4-phosphate => 2-Dehydro-3-deoxy-D-arabino-heptonate 7-phosphate. Phosphoenolpyruvate + D-Erythrose 4-phosphate + H2O <=> 2-Dehydro-3-deoxy-D-arabino-heptonate 7-phosphate + Orthophosphate (R01826, EC 2.5.1.54). Catalysed by 3-deoxy-7-phosphoheptulonate synthase / chorismate mutase: AX10_02090.
2) 2-Dehydro-3-deoxy-D-arabino-heptonate 7-phosphate => 3-Dehydroquinate. 2-Dehydro-3-deoxy-D-arabino-heptonate 7-phosphate <=> 3-Dehydroquinate + Orthophosphate (R03083, EC 4.2.3.4). Catalysed by 3-dehydroquinate synthase: AX10_03875.
3) 3-Dehydroquinate <=> 3-Dehydroshikimate. 3-Dehydroquinate <=> 3-Dehydroshikimate + H2O (R03084, EC 4.2.1.10). Catalysed by 3-dehydroquinate dehydratase I: AX10_10975.
4) 3-Dehydroshikimate <=> Shikimate. Shikimate + NADP+ <=> 3-Dehydroshikimate + NADPH + H+ (R02413, EC 1.1.1.25). Catalysed by shikimate dehydrogenase: AX10_01530.
5) Shikimate => Shikimate 3-phosphate. ATP + Shikimate <=> ADP + Shikimate 3-phosphate (R02412, EC 2.7.1.71). Catalysed by shikimate kinase: AX10_02955.
6) Shikimate 3-phosphate <=> 5-O-(1-Carboxyvinyl)-3-phosphoshikimate. Phosphoenolpyruvate + Shikimate 3-phosphate <=> Orthophosphate + 5-O-(1-Carboxyvinyl)-3-phosphoshikimate (R03460, EC 2.5.1.19). Catalysed by 3-phosphoshikimate 1-carboxyvinyltransferase: AX10_03855.
7) 5-O-(1-Carboxyvinyl)-3-phosphoshikimate => Chorismate. 5-O-(1-Carboxyvinyl)-3-phosphoshikimate <=> Chorismate + Orthophosphate (R01714, EC 4.2.3.5). Catalysed by chorismate synthase: AX10_03880.

## Tryptophan biosynthesis, chorismate => tryptophan (module M00023, complete in this genome)
1) Chorismate => Anthranilate. Chorismate + Ammonia <=> Anthranilate + Pyruvate + H2O (R00985, EC 4.1.3.27). Catalysed by anthranilate synthase component I: AX10_02255; anthranilate synthase component II: AX10_02250, AX10_07920. Alternatively: Chorismate + L-Glutamine <=> Anthranilate + Pyruvate + L-Glutamate (R00986, EC 4.1.3.27). Catalysed by anthranilate synthase component I: AX10_02255; anthranilate synthase component II: AX10_02250, AX10_07920.
2) Anthranilate <=> N-(5-Phospho-D-ribosyl)anthranilate. N-(5-Phospho-D-ribosyl)anthranilate + Diphosphate <=> Anthranilate + 5-Phospho-alpha-D-ribose 1-diphosphate (R01073, EC 2.4.2.18). Catalysed by anthranilate phosphoribosyltransferase: AX10_02245.
3) N-(5-Phospho-D-ribosyl)anthranilate <=> 1-(2-Carboxyphenylamino)-1-deoxy-D-ribulose 5-phosphate (R03509, EC 5.3.1.24). Catalysed by phosphoribosylanthranilate isomerase: AX10_02235.
4) 1-(2-Carboxyphenylamino)-1-deoxy-D-ribulose 5-phosphate <=> Indoleglycerol phosphate. 1-(2-Carboxyphenylamino)-1-deoxy-D-ribulose 5-phosphate <=> Indoleglycerol phosphate + CO2 + H2O (R03508, EC 4.1.1.48). Catalysed by indole-3-glycerol phosphate synthase: AX10_02240.
5) Indoleglycerol phosphate <=> L-Tryptophan. L-Serine + Indoleglycerol phosphate <=> L-Tryptophan + D-Glyceraldehyde 3-phosphate + H2O (R02722, EC 4.2.1.20). Catalysed by tryptophan synthase alpha chain: AX10_02225; tryptophan synthase beta chain: AX10_02230.

## Phenylalanine biosynthesis, chorismate => phenylpyruvate => phenylalanine (module M00024, partly present)
1) Chorismate <=> Prephenate (R01715, EC 5.4.99.5). Catalysed by chorismate mutase: AX10_03870; 3-deoxy-7-phosphoheptulonate synthase / chorismate mutase: AX10_02090.
2) Prephenate => Phenylpyruvate. Prephenate <=> Phenylpyruvate + H2O + CO2 (R01373, EC 4.2.1.51). Catalysed by prephenate dehydratase: AX10_01760.
3) Phenylpyruvate <=> L-Phenylalanine. L-Phenylalanine + 2-Oxoglutarate <=> Phenylpyruvate + L-Glutamate (R00694, EC 2.6.1.1, 2.6.1.9). Catalysed by aspartate aminotransferase: AX10_03725; histidinol-phosphate aminotransferase: AX10_03865.

## Tyrosine biosynthesis, chorismate => HPP => tyrosine (module M00025, partly present)
1) Chorismate <=> Prephenate. Reaction R01715 (AX10_03870, AX10_02090), as in step 1 of module M00024.
2) Prephenate <=> 3-(4-Hydroxyphenyl)pyruvate. Prephenate + NAD+ <=> 3-(4-Hydroxyphenyl)pyruvate + CO2 + NADH + H+ (R01728, EC 1.3.1.12). Catalysed by prephenate dehydrogenase: AX10_03860.
3) 3-(4-Hydroxyphenyl)pyruvate <=> L-Tyrosine. L-Tyrosine + 2-Oxoglutarate <=> 3-(4-Hydroxyphenyl)pyruvate + L-Glutamate (R00734, EC 2.6.1.1, 2.6.1.9). Catalysed by aspartate aminotransferase: AX10_03725; histidinol-phosphate aminotransferase: AX10_03865.

## Further reactions
  L-Arogenate => L-Phenylalanine. L-Arogenate <=> L-Phenylalanine + H2O + CO2 (R00691, EC 4.2.1.51). Catalysed by prephenate dehydratase: AX10_01760.
  Indoleglycerol phosphate <=> Indole. Indoleglycerol phosphate <=> Indole + D-Glyceraldehyde 3-phosphate (R02340, EC 4.2.1.20). Catalysed by tryptophan synthase alpha chain: AX10_02225; tryptophan synthase beta chain: AX10_02230.
  Indole => L-Tryptophan. L-Serine + Indole <=> L-Tryptophan + H2O (R00674, EC 4.2.1.20). Catalysed by tryptophan synthase alpha chain: AX10_02225; tryptophan synthase beta chain: AX10_02230.

## Modules complete in this genome
  Shikimate pathway, phosphoenolpyruvate + erythrose-4P => chorismate (M00022)
  Tryptophan biosynthesis, chorismate => tryptophan (M00023)
